One subsystem of 999898.0 (lanl/friendlyNets), a genome-scale metabolic model of Peptococcaceae bacterium CEB3: 19 reactions and 29 genes.
The model file names no subsystems; reactions are grouped by the subsystem or pathway that their identifiers have in BiGG, VMH, KEGG or MetaCyc, so a group may be only a fragment of its pathway.

1. Carbon-dioxide:ammonia ligase (ADP-forming,carbamate-phosphorylating), EC 6.3.4.16, 6.3.4.16-
   H2O + 2 ATP + CO2 + NH3 -> Carbamoylphosphate + 2 ADP + Phosphate + 3 H+  (cytosol)
   Genes: WP_047831109.1

2. L-Alanine:NAD+ oxidoreductase (deaminating), EC 1.4.1.1
   H2O + NAD + L-Alanine <-> NADH + NH3 + Pyruvate + H+  (cytosol)
   Genes: WP_047829346.1

3. (S)-1-pyrroline-5-carboxylate:NADP+ oxidoreductase, EC 1.5.1.12
   2 H2O + NADP + 1-Pyrroline-5-carboxylate <-> NADPH + L-Glutamate + H+  (cytosol)
   Genes: WP_047828524.1

4. L-glutamine:D-fructose-6-phosphate isomerase (deaminating), EC 2.6.1.16
   L-Glutamine + D-fructose-6-phosphate <-> L-Glutamate + D-Glucosamine phosphate  (cytosol)
   Genes: WP_047829865.1

5. L-Glutamate:NAD+ oxidoreductase (deaminating), EC 1.4.1.2, 1.4.1.3, 1.4.1.4
   H2O + NAD + L-Glutamate <-> NADH + NH3 + 2-Oxoglutarate + H+  (cytosol)
   Genes: WP_084719383.1

6. 4-Aminobutanoate:2-oxoglutarate aminotransferase, EC 2.6.1.19
   GABA + 2-Oxoglutarate <-> L-Glutamate + 4-Oxobutanoate  (cytosol)
   Genes: WP_047829679.1

7. L-Glutamate:ammonia ligase (ADP-forming), EC 6.3.1.2
   ATP + NH3 + L-Glutamate -> ADP + Phosphate + L-Glutamine + H+  (cytosol)
   Genes: WP_047828507.1 or WP_047828539.1 or WP_047828753.1

8. L-aspartate:L-glutamine amido-ligase (AMP-forming), EC 6.3.5.4
   L-Glutamine + H2O + ATP + L-Aspartate -> L-Asparagine + PPi + AMP + L-Glutamate + 2 H+  (cytosol)
   Genes: WP_053060442.1 or WP_047831703.1

9. L-Glutamate:NADP+ oxidoreductase (deaminating), EC 1.4.1.3, 1.4.1.4
   H2O + NADP + L-Glutamate <-> NADPH + NH3 + 2-Oxoglutarate + H+  (cytosol)
   Genes: WP_047830564.1 or WP_084719383.1

10. L-Aspartate:2-oxoglutarate aminotransferase, EC 2.6.1.1
   2-Oxoglutarate + L-Aspartate <-> L-Glutamate + Oxaloacetate  (cytosol)
   Genes: WP_047830422.1 or WP_047828207.1 or WP_047829371.1 or WP_047829077.1 or WP_047828207.1

11. L-glutamate 1-carboxy-lyase (4-aminobutanoate-forming), EC 4.1.1.15
   L-Glutamate + H+ -> CO2 + GABA  (cytosol)
   Genes: WP_084720159.1

12. L-Glutamate:NADP+ oxidoreductase (transaminating), EC 1.4.1.13
   NADP + 2 L-Glutamate <-> NADPH + 2-Oxoglutarate + L-Glutamine + H+  (cytosol)
   Genes: WP_047830564.1

13. L-Glutamine amidohydrolase, EC 3.5.1.2, 3.5.1.38, 6.3.5.4
   H2O + L-Glutamine -> NH3 + L-Glutamate  (cytosol)
   Genes: WP_047830298.1 or WP_047830922.1 or WP_047830297.1 or WP_084720006.1

14. L-Asparagine amidohydrolase, EC 3.5.1.1, 3.5.1.38
   H2O + L-Asparagine -> NH3 + L-Aspartate  (cytosol)
   Genes: WP_047829516.1

15. L-Aspartic acid:oxygen oxidoreductase (deaminating), EC 1.4.3.16, 1.4.3.2
   O2 + H2O + L-Aspartate -> NH3 + H2O2 + Oxaloacetate  (cytosol)
   Genes: WP_053060775.1 or WP_047828623.1

16. L-Citrulline:L-aspartate ligase (AMP-forming), EC 6.3.4.5
   Citrulline + ATP + L-Aspartate -> PPi + AMP + 2 H+ + L-Argininosuccinate  (cytosol)
   Genes: WP_047830924.1

17. 2-(Nomega-L-arginino)succinate arginine-lyase (fumarate-forming), EC 4.3.2.1
   L-Argininosuccinate <-> L-Arginine + Fumarate  (cytosol)
   Genes: WP_047831028.1

18. L-Aspartate ammonia-lyase, EC 3.5.1.38, 4.3.1.1
   L-Aspartate <-> NH3 + Fumarate  (cytosol)
   Genes: WP_047831373.1

19. Succinate-semialdehyde:NADP+ oxidoreductase, EC 1.2.1.16, 1.2.1.79
   4-Oxobutanoate + H2O + NADP -> Succinate + NADPH + 2 H+  (cytosol)
   Genes: WP_047829950.1 or WP_047829959.1

Subsystem: Alanine, aspartate and glutamate metabolism